One subsystem of AGORA 1.03 Blastococcus massiliensis AP3, a genome-scale metabolic model of Blastococcus massiliensis AP3: 10 reactions and 9 genes.

1. glutamate-1-semialdehyde aminotransferase, EC 5.4.3.8
   L-Glutamate 1-semialdehyde <=> 5-Amino-4-oxopentanoate  (cytosol)
   Genes: g.208017.CDS.2958

2. Porphobilinogen Synthase, EC 4.2.1.24
   2 5-Amino-4-oxopentanoate => 2 H2O + H+ + Porphobilinogen  (cytosol)
   Genes: g.208017.CDS.2627

3. Hydroxymethylbilane Synthase, EC 2.5.1.61, 4.3.1.8
   H2O + 4 Porphobilinogen => Hydroxymethylbilane + 4 Ammonium  (cytosol)
   Genes: g.208017.CDS.2056

4. Uroporphyrinogen-Iii Synthase, EC 4.2.1.75
   Hydroxymethylbilane => H2O + Uroporphyrinogen III  (cytosol)
   Genes: g.208017.CDS.2430

5. Uroporphyrinogen Decarboxylase (Uroporphyrinogen Iii), EC 4.1.1.37
   4 H+ + Uroporphyrinogen III => 4 CO2 + Coproporphyrinogen III  (cytosol)
   Genes: g.208017.CDS.3314

6. Coproporphyrinogen Oxidase (O2 Required), EC 1.3.3.3
   Coproporphyrinogen III + 2 H+ + O2 => 2 CO2 + 2 H2O + Protoporphyrinogen IX  (cytosol)
   Genes: g.208017.CDS.869

7. protoporphyrin hydrolase
   3 O2 + 2 Protoporphyrinogen IX => 6 H2O + 2 Protoporphyrin  (cytosol)
   Genes: g.208017.CDS.3060

8. Ferrochelatase, Cytosol
   Fe2+ + Protoporphyrin => 2 H+ + Protoheme  (cytosol)
   Genes: g.208017.CDS.3648

9. Heme O synthase, EC 2.5.1.-
   Farnesyl diphosphate + H2O + Protoheme => Heme O + Diphosphate  (cytosol)
   Genes: g.208017.CDS.3008

10. uroporphyrinogen decarboxylase (uroporphyrinogen I)
   UroporphyrinogenI + 4 H+ => 4 CO2 + Coproporphyrinogen I  (cytosol)
   Genes: g.208017.CDS.3314

Subsystem: Heme synthesis